Nitrogen metabolism - Bacillus cereus E33L
KEGG pathway bcz00910
Organism: Bacillus cereus E33L (Prokaryotes > Bacteria > Bacilli > Bacillus)
Genes are placed on KEGG's reference pathway by orthology. The organism may not use every step.
Class: Metabolism > Energy metabolism

[Assimilatory nitrate reduction, nitrate => ammonia (module M00531, partly present)]
(1) Nitrate <=> Nitrite. Nitrite + Acceptor + H2O <=> Nitrate + Reduced acceptor (R00798, EC 1.7.99.-). Catalysed by nitrate reductase / nitrite oxidoreductase, alpha subunit: narG (BCE33L1932); nitrate reductase / nitrite oxidoreductase, beta subunit: narH (BCE33L1933); nitrate reductase gamma subunit: narI (BCE33L1935).
(2) Nitrite => Ammonia. Ammonia + 2 H2O + 6 Oxidized ferredoxin <=> Nitrite + 6 Reduced ferredoxin + 6 H+ (R00790, EC 1.7.7.1). Catalysed by ferredoxin-nitrite reductase: nirA (BCE33L1307). Alternatively: Ammonia + 3 NAD+ + 2 H2O <=> Nitrite + 3 NADH + 3 H+ (R00787, EC 1.7.1.4). Catalysed by nitrite reductase [NAD(P)H] small subunit: nasE (BCE33L1948); nitrite reductase [NAD(P)H] large subunit: nirB (BCE33L1949). Alternatively: Ammonia + 3 NADP+ + 2 H2O <=> Nitrite + 3 NADPH + 3 H+ (R00789, EC 1.7.1.4). Catalysed by nitrite reductase [NAD(P)H] small subunit: nasE; nitrite reductase [NAD(P)H] large subunit: nirB.

[Further reactions]
  Nitrate => Nitrite. Nitrate + Hydroquinone <=> Nitrite + Quinone + H2O (R09497, EC 1.7.5.1). Catalysed by nitrate reductase / nitrite oxidoreductase, alpha subunit: narG; nitrate reductase / nitrite oxidoreductase, beta subunit: narH; nitrate reductase gamma subunit: narI.
  Ammonia => L-Glutamine. ATP + L-Glutamate + Ammonia <=> ADP + Orthophosphate + L-Glutamine (R00253, EC 6.3.1.2). Catalysed by glutamine synthetase: glnA (BCE33L3462).
  L-Glutamate <=> Ammonia. L-Glutamate + NAD+ + H2O <=> 2-Oxoglutarate + Ammonia + NADH + H+ (R00243, EC 1.4.1.2). Catalysed by glutamate dehydrogenase: gdhA (BCE33L1372).
  L-Glutamate <=> Ammonia. L-Glutamate + NADP+ + H2O <=> 2-Oxoglutarate + Ammonia + NADPH + H+ (R00248, EC 1.4.1.13). Catalysed by glutamate synthase (NADPH) large chain: gltB (BCE33L0437).
  L-Glutamine => L-Glutamate. 2 L-Glutamate + NADP+ <=> L-Glutamine + 2-Oxoglutarate + NADPH + H+ (R00114, EC 1.4.1.13). Catalysed by glutamate synthase (NADPH) large chain: gltB.
  CO2 => HCO3-. HCO3- + H+ <=> CO2 + H2O (R10092, EC 4.2.1.1). Catalysed by carbonic anhydrase: can (BCE33L4546); carbonic anhydrase: transferase (BCE33L4511).
  Hydroxylamine => Ammonia. Ammonia + NAD+ + H2O <=> Hydroxylamine + NADH + H+ (R00143, EC 1.7.99.1). Catalysed by hydroxylamine reductase: hcp (BCE33L3153).
  2-Nitropropane => Nitrite. Ethylnitronate + Oxygen + Reduced FMN <=> Acetaldehyde + Nitrite + FMN + H2O (R00025, EC 1.13.12.16). Catalysed by nitronate monooxygenase: fabK (BCE33L1257).
  Formamide => Ammonia + Formate. Formamide + H2O <=> Formate + Ammonia (R00524, EC 3.5.1.49). Catalysed by formamidase: BCE33L3699.

[Other genes on the map]
  narK (BCE33L1942): nitrite extrusion protein [K02575]
